GSMM_BcAH187_C3 (1) (jplfaria/play): Energy Metabolism
Organism: an organism or community that the file does not name
4 reactions and 5 genes.
The model file names no subsystems; reactions are grouped by the subsystem or pathway that their identifiers have in BiGG, VMH, KEGG or MetaCyc, so a group may be only a fragment of its pathway.

- FADH2 + Menaquinone 8 => FAD + Menaquinol 8 in the cytosol. Menaquinone:FAD oxidoreductase, encoded by G_WP_001029030_1 or (G_WP_000101965_1 and G_WP_001086792_1).
- FADH2 + 2 NAD+ + Ferredoxin (reduced form 4:2) <=> FAD + 2 NADH + Ferredoxin (oxidized form 4:2) in the cytosol. NAD:FAD oxidoreductase, encoded by G_WP_000101965_1 or G_WP_001029030_1.
- NADH + 2 Rubredoxin oxidized => H+ + NAD+ + 2 Rubredoxin reduced in the cytosol. Rubredoxin oxidoreductase, encoded by G_WP_001110200_1.
- 4 H+ + O2 + 4 Rubredoxin reduced => 2 H2O + 4 Rubredoxin oxidized in the cytosol. Rubredoxin oxygen reductase, encoded by G_WP_000754986_1.

Genes: G_WP_001029030_1, G_WP_000101965_1, G_WP_001086792_1, G_WP_001110200_1, G_WP_000754986_1